Tyrosine metabolism in Granulosicoccus antarcticus IMCC3135
Subsystem of KBase model GCF_002215215.1, a genome-scale metabolic model of Granulosicoccus antarcticus IMCC3135. It holds 9 reactions and 9 genes.
The model file names no subsystems; reactions are grouped by the subsystem or pathway that their identifiers have in BiGG, VMH, KEGG or MetaCyc, so a group may be only a fragment of its pathway.

1. rxn01203, EC 4.1.2.-
   2,4-Dihydroxyhept-2-enedioate -> Pyruvate + 4-Oxobutanoate  (cytosol)
   Genes: IMCC3135_RS16160
   KEGG R01647

2. 3,4-Dihydroxyphenylacetate:oxygen 2,3-oxidoreductase (decyclizing), EC 1.13.11.15
   O2 + Homoprotocatechuate -> H+ + 5-Carboxymethyl-2-hydroxymuconic semialdehyde  (cytosol)
   Genes: IMCC3135_RS16145
   KEGG R03303

3. 5-carboxymethyl-2-hydroxymuconic-semialdehyde:NAD+ oxidoreductase, EC 1.1.1.312, 1.2.1.45, 1.2.1.60
   H2O + NAD + 5-Carboxymethyl-2-hydroxymuconic semialdehyde -> NADH + 2 H+ + 5-Carboxymethyl-2-hydroxymuconate  (cytosol)
   Genes: IMCC3135_RS16140
   KEGG R04418

4. 5-Carboxymethyl-2-hydroxymuconate delta2,delta4-2-oxo,delta3-isomerase, EC 5.3.3.10
   5-Carboxymethyl-2-hydroxymuconate <-> 5-Carboxy-2-oxohept-3-enedioate  (cytosol)
   Genes: IMCC3135_RS16135
   KEGG R04379

5. 5-Oxopent-3-ene-1,2,5-tricarboxylate carboxy-lyase, EC 4.1.1.68
   H+ + 5-Carboxy-2-oxohept-3-enedioate -> CO2 + 2-Hydroxyhepta-2,4-dienedioate  (cytosol)
   Genes: IMCC3135_RS16150
   KEGG R04380

6. rxn02885, EC 5.3.2.M1, 5.3.3.-
   2-Hydroxyhepta-2,4-dienedioate -> 2-Oxohept-3-enedioate  (cytosol)
   Genes: IMCC3135_RS07230 and IMCC3135_RS16150
   KEGG R04134

7. L-tyrosine carboxy-lyase (tyramine-forming), EC 4.1.1.25, 4.1.1.28
   H+ + L-Tyrosine -> CO2 + Tyramine  (cytosol)
   Genes: IMCC3135_RS01175
   KEGG R00736

8. Tyramine:oxygen oxidoreductase(deaminating)(flavin-containing), EC 1.4.3.21, 1.4.3.4, 1.4.3.6
   H2O + O2 + Tyramine -> NH3 + H2O2 + 4-Hydroxyphenylacetaldehyde  (cytosol)
   Genes: IMCC3135_RS13905
   KEGG R02382

9. rxn02883, EC 4.2.1.-
   2,4-Dihydroxyhept-2-enedioate -> H2O + 2-Oxohept-3-enedioate  (cytosol)
   Genes: IMCC3135_RS16155
   KEGG R04132

Genes: IMCC3135_RS07230, IMCC3135_RS16150, IMCC3135_RS16160, IMCC3135_RS16135, IMCC3135_RS16145, IMCC3135_RS16140, IMCC3135_RS13905, IMCC3135_RS01175, IMCC3135_RS16155